EMBL GEMs Selenomonas bovis DSM 23594: Transport, Outer Membrane
Organism: Selenomonas bovis DSM 23594
11 reactions and 2 genes.
The model file names no subsystems; reactions are grouped by the subsystem or pathway that their identifiers have in BiGG, VMH, KEGG or MetaCyc, so a group may be only a fragment of its pathway.

1. 4-Hydroxybenzoate transport (extracellular) (4HBZtex)
   4-Hydroxybenzoate [extracellular space] ⇌ 4-Hydroxybenzoate [periplasm]
   Genes: WP_019543144.1

2. Arsenate transporter (extracellular to periplasm) (ASO4tex)
   Arsenate [extracellular space] ⇌ Arsenate [periplasm]
   Genes: WP_019543144.1

3. Butanol transport via diffusion (extracellular to periplasm) (BTOHtex)
   Butanol [extracellular space] ⇌ Butanol [periplasm]
   Genes: WP_019543144.1

4. Cromate transport via diffusion (extracellular to periplasm) (CRO4tex)
   Chromate [extracellular space] ⇌ Chromate [periplasm]
   Genes: WP_019543144.1

5. Guanine transport via diffusion (extracellular to periplasm) (GUAtex)
   Guanine [extracellular space] ⇌ Guanine [periplasm]
   Genes: WP_019543144.1

6. 4-hydroxyphenylacetate transport via diffusion (extracellular to periplasm) (HPAtex)
   4-Hydroxyphenylacetate [extracellular space] ⇌ 4-Hydroxyphenylacetate [periplasm]
   Genes: WP_019542745.1

7. Isobutyrate transport via diffusion (extracellular to periplasm) (IBTtex)
   Isobutyrate [extracellular space] ⇌ Isobutyrate [periplasm]
   Genes: WP_019543144.1

8. KDO(2)-lipid IV A transport via vector (periplasm to extracellular) (K2L4Atex)
   KDO(2)-lipid IV(A) [periplasm] → KDO(2)-lipid IV(A) [extracellular space]

9. Oxalate:Formate antiporter (extracellular to periplasm) (OXFOtex)
   Oxalate [extracellular space] ⇌ Oxalate [periplasm]
   Genes: WP_019543144.1

10. Protoheme transport irreversible out via diffusion (periplasm to extracellular) (PHEMEtiex)
   Protoheme [periplasm] → Protoheme [extracellular space]

11. Toluene  outer membrane porin transport (TOLtex)
   Toluene [extracellular space] ⇌ Toluene [periplasm]
   Genes: WP_019543144.1

Genes: WP_019543144.1, WP_019542745.1